EX_glcn_e10.0-EX_tyr__L_e15.0Context_Model (extrevaro/e-merlin): genome-scale metabolic model of Escherichia coli str. K-12 substr. MG1655
File EX_glcn_e10.0-EX_tyr__L_e15.0Context_Model.xml in the GitHub repository extrevaro/e-merlin.

The model has 1056 reactions, 1805 metabolites and 680 genes. Metabolites by compartment: cytosol 1039, periplasm 442, extracellular space 324.
The model file names no subsystems; reactions are grouped by the subsystem or pathway that their identifiers have in BiGG, VMH, KEGG or MetaCyc, so a group may be only a fragment of its pathway.

Subsystems (reactions, genes):
- Transport, Outer Membrane Porin: 270, 7
- Cofactor and Prosthetic Group Biosynthesis: 137, 127
- Transport, Inner Membrane: 121, 109
- Nucleotide Salvage Pathway: 59, 33
- Alternate Carbon Metabolism: 51, 62
- Exchange and demand reactions: 49, 0
- Cell Envelope Biosynthesis: 46, 31
- Lipopolysaccharide Biosynthesis / Recycling: 43, 42
- Membrane Lipid Metabolism: 35, 12
- Glycerophospholipid metabolism: 35, 11
- Inorganic Ion Transport and Metabolism: 29, 38
- Tyrosine, Tryptophan, and Phenylalanine Metabolism: 14, 18
- Oxidative Phosphorylation: 14, 37
- Threonine and Lysine Metabolism: 13, 14
- Glycolysis / Gluconeogenesis: 13, 19
- Arginine and proline metabolism: 12, 13
- Murein Biosynthesis: 11, 10
- Citric Acid Cycle: 10, 14
- Histidine metabolism: 10, 9
- Pentose phosphate pathway: 10, 12
- Valine, leucine, and isoleucine metabolism: 9, 9
- Transport, Outer Membrane: 9, 8
- Pyruvate metabolism: 8, 21
- Methionine Metabolism: 6, 5
- Alanine and Aspartate Metabolism: 6, 8
- Murein Recycling: 5, 9
- Purine and Pyrimidine Biosynthesis: 5, 4
- Folate Metabolism: 5, 3
- Glycine and Serine Metabolism: 4, 7
- Intracellular demand: 3, 0
- Cysteine Metabolism: 3, 9
- Nitrogen metabolism: 3, 6
- Biomass and maintenance functions: 2, 0
- Glutamate metabolism: 2, 3
- Anaplerotic Reactions: 2, 2
- Methylglyoxal Metabolism: 1, 4
- Butanoate metabolism: 1, 2

Biomass reaction E. coli biomass objective function (iJO1366) - WT - with 53.95 GAM estimate: 0.000223 10-Formyltetrahydrofolate [cytosol] + 0.000223 2-Demethylmenaquinol 8 [cytosol] + 2.5e-05 [2Fe-2S] iron-sulfur cluster [cytosol] + 0.000248 [4Fe-4S] iron-sulfur cluster [cytosol] + 0.000223 5-Methyltetrahydrofolate [cytosol] + 0.000279 Acetyl-CoA [cytosol] + 0.000223 Adenosylcobalamin [cytosol] + 0.499149 L-Alanine [cytosol] + 0.000223 S-Adenosyl-L-methionine [cytosol] + 0.28742 L-Arginine [cytosol] + 0.234232 L-Asparagine [cytosol] + 0.234232 L-Aspartate [cytosol] + 54.12 ATP C10H12N5O13P3 [cytosol] + 0.000116 Bis-molybdopterin guanine dinucleotide [cytosol] + 2e-06 Biotin [cytosol] + 0.004952 Calcium [cytosol] + 0.000223 Chorismate [cytosol] + 0.004952 Chloride [cytosol] + 0.002944 Cardiolipin (tetrahexadecanoyl, n-C16:0) [periplasm] + 0.00229 Cardiolipin (tetrahexadec-9-enoyl, n-C16:1) [periplasm] + 0.00118 Cardiolipin (tetraoctadec-11-enoyl, n-C18:1) [periplasm] + 0.000168 Coenzyme A [cytosol] + 2.4e-05 Co2+ [cytosol] + 0.008151 Core oligosaccharide lipid A [extracellular space] + 0.129799 CTP C9H12N3O14P3 [cytosol] + 0.000674 Copper [cytosol] + 0.088988 L-Cysteine [cytosol] + 0.024805 DATP C10H12N5O12P3 [cytosol] + 0.025612 DCTP C9H12N3O13P3 [cytosol] + 0.025612 DGTP C10H12N5O13P3 [cytosol] + 0.024805 DTTP C10H13N2O14P3 [cytosol] + 0.000223 Enterochelin [cytosol] + 0.000223 Flavin adenine dinucleotide oxidized [cytosol] + 0.006388 Fe2+ [cytosol] + 0.007428 Iron (Fe3+) [cytosol] + 0.255712 L-Glutamine [cytosol] + 0.255712 L-Glutamate [cytosol] + 0.595297 Glycine [cytosol] + 0.154187 Glycogen C6H10O5 [cytosol] + 0.000223 Reduced glutathione [cytosol] + 0.209121 GTP C10H12N5O14P3 [cytosol] + 48.7529 H2O [cytosol] + 0.000223 Heme O C49H56FeN4O5 [cytosol] + 0.092056 L-Histidine [cytosol] + 0.282306 L-Isoleucine [cytosol] + 0.18569 Potassium [cytosol] + 0.437778 L-Leucine [cytosol] + 3e-06 Lipoate (protein bound) [cytosol] + 0.333448 L-Lysine [cytosol] + 3.1e-05 Malonyl CoA C24H33N7O19P3S [cytosol] + 0.149336 L-Methionine [cytosol] + 0.008253 Magnesium [cytosol] + 0.000223 5,10-Methylenetetrahydrofolate [cytosol] + 0.000658 Manganese [cytosol] + 7e-06 Molybdate [cytosol] + 7e-06 Molybdopterin cytosine dinucleotide [cytosol] + 7e-06 Molybdopterin guanine dinucleotide [cytosol] + 0.000223 Menaquinol 8 [cytosol] + 0.001345 Two linked disacharide tripeptide murein units (uncrosslinked, middle of chain) [periplasm] + 0.000605 Two disacharide linked murein units, tripeptide crosslinked tetrapeptide (A2pm->D-ala) (middle of chain) [periplasm] + 0.005381 Two linked disacharide tetrapeptide murein units (uncrosslinked, middle of chain) [periplasm] + 0.005448 Two disacharide linked murein units, tetrapeptide corsslinked tetrapeptide (A2pm->D-ala) (middle of chain) [periplasm] + 0.000673 Three disacharide linked murein units (tetrapeptide crosslinked tetrapeptide (A2pm->D-ala) & tetrapeptide corsslinked tetrapeptide (A2pm->D-ala)) (middle of chain) [periplasm] + 0.001787 Nicotinamide adenine dinucleotide [cytosol] + 4.5e-05 Nicotinamide adenine dinucleotide - reduced [cytosol] + 0.000112 Nicotinamide adenine dinucleotide phosphate [cytosol] + 0.000335 Nicotinamide adenine dinucleotide phosphate - reduced [cytosol] + 0.012379 Ammonium [cytosol] + 0.000307 Nickel [cytosol] + 0.012366 Phosphatidylethanolamine (dihexadecanoyl, n-C16:0) [cytosol] + 0.031798 Phosphatidylethanolamine (dihexadecanoyl, n-C16:0) [periplasm] + 0.009618 Phosphatidylethanolamine (dihexadec-9enoyl, n-C16:1) [cytosol] + 0.024732 Phosphatidylethanolamine (dihexadec-9enoyl, n-C16:1) [periplasm] + 0.004957 Phosphatidylethanolamine (dioctadec-11-enoyl, n-C18:1) [cytosol] + 0.012747 Phosphatidylethanolamine (dioctadec-11-enoyl, n-C18:1) [periplasm] + 0.005707 Phosphatidylglycerol (dihexadecanoyl, n-C16:0) [cytosol] + 0.004892 Phosphatidylglycerol (dihexadecanoyl, n-C16:0) [periplasm] + 0.004439 Phosphatidylglycerol (dihexadec-9-enoyl, n-C16:1) [cytosol] + 0.003805 Phosphatidylglycerol (dihexadec-9-enoyl, n-C16:1) [periplasm] + 0.002288 Phosphatidylglycerol (dioctadec-11-enoyl, n-C18:1) [cytosol] + 0.001961 Phosphatidylglycerol (dioctadec-11-enoyl, n-C18:1) [periplasm] + 0.180021 L-Phenylalanine [cytosol] + 0.000223 Protoheme C34H30FeN4O4 [cytosol] + 0.214798 L-Proline [cytosol] + 0.03327 Putrescine [cytosol] + 0.000223 Pyridoxal 5'-phosphate [cytosol] + 0.000223 Ubiquinol-8 [cytosol] + 0.000223 Riboflavin C17H20N4O6 [cytosol] + 0.209684 L-Serine [cytosol] + 0.000223 Siroheme C42H36FeN4O16 [cytosol] + 0.004126 Sulfate [cytosol] + 0.006744 Spermidine [cytosol] + 9.8e-05 Succinyl-CoA [cytosol] + 0.000223 5,6,7,8-Tetrahydrofolate [cytosol] + 0.000223 Thiamine diphosphate [cytosol] + 0.246506 L-Threonine [cytosol] + 0.055234 L-Tryptophan [cytosol] + 0.133993 L-Tyrosine [cytosol] + 5.5e-05 Undecaprenyl diphosphate [cytosol] + 0.140101 UTP C9H11N2O15P3 [cytosol] + 0.411184 L-Valine [cytosol] + 0.000324 Zinc [cytosol] => 53.95 ADP C10H12N5O10P2 [cytosol] + 53.95 H+ [cytosol] + 53.9459 Phosphate [cytosol] + 0.749831 Diphosphate [cytosol]